One subsystem of filtered-Reactions.tbl (DriesClose/Validation-PaRMMoSaHN), a genome-scale metabolic model of an organism or community that the file does not name: 4 reactions and 3 genes.

reaction | equation | compartment | EC | gene rule | PMID
D-Mannonate:NAD+ 5-oxidoreductase | NAD + D-Mannonate ⇌ H+ + NADH + D-Fructuronate | cytosol | 1.1.1.57 | KDHFCO_04490 | -
D-mannonate hydro-lyase | D-Mannonate → H2O + 2-keto-3-deoxygluconate | cytosol | 4.2.1.8 | KDHFCO_04495 | -
ATP:2-dehydro-3-deoxy-D-gluconate 6-phosphotransferase | ATP + 2-keto-3-deoxygluconate → H+ + ADP + 2-Keto-3-deoxy-6-phosphogluconate | cytosol | 2.7.1.178, 2.7.1.45 | KDHFCO_04515 | -
ATP:2-dehydro-3-deoxy-D-gluconate 6-phosphotransferase | ATP + 2-keto-3-deoxygluconate → H+ + ADP + 2-Dehydro-3-deoxy-D-galactonate 6-phosphate | cytosol | 2.7.1.178, 2.7.1.45 | KDHFCO_04515 | -

Genes: KDHFCO_04515, KDHFCO_04490, KDHFCO_04495

Subsystem: D-fructuronate degradation